Tryptophan metabolism in Burkholderia gladioli
Subsystem of Burkholderia.gladioli_16_model (LanCong07/maize), a genome-scale metabolic model of Burkholderia gladioli. It holds 4 reactions and 2 genes.
The model file names no subsystems; reactions are grouped by the subsystem or pathway that their identifiers have in BiGG, VMH, KEGG or MetaCyc, so a group may be only a fragment of its pathway.

1. L-Tryptophan decarboxy-lyase, EC 4.1.1.28
   H+ + L-Tryptophan -> CO2 + Tryptamine cytosol  (cytosol)

2. Tryptamine:oxygen oxidoreductase(deaminating)(flavin-containing), EC 1.4.3.21, 1.4.3.22, 1.4.3.4, 1.4.3.5, 1.4.3.6, 1.5.3.17
   H2O + O2 + Tryptamine cytosol -> Hydrogen peroxide + Indole 3 acetaldehyde + Ammonium  (cytosol)

3. Aldehyde dehydrogenase (indole-3-acetaldehyde, NAD), EC 1.2.1.3
   H2O + Indole 3 acetaldehyde + NAD+ -> 2 H+ + Indole 3 acetate + NADH  (cytosol)
   Genes: bin1_fa_86

4. ODH2E
   2 Oxoadipate + CoA + NAD+ -> CO2 + Glutaryl-CoA mitochondria + NADH  (cytosol)
   Genes: bin1_fa_59